Nitrogen metabolism;Histidine metabolism in an organism or community that the file does not name
Subsystem of BOFsensitivity_Yl (jdtibochab/sensitivityAnalysis), a genome-scale metabolic model of an organism or community that the file does not name. It holds 4 reactions.

- L-Histidine → Ammonium + Urocanate in the cytosol. histidase, no gene assigned. KEGG R01168.
- H2O + Urocanate → 4-Imidazolone-5-propanoate + H+ in the cytosol. urocanase (EC 4.2.1.49), no gene assigned. KEGG R02914.
- 4-Imidazolone-5-propanoate + H+ + 3 H2O + 2 NAD+ → 4-oxoglutaramate + Formate + 2 NADH + Ammonium in the cytosol. 4-oxoglutaramate generation (non-enzymatic), no gene assigned. KEGG R04283.
- 4-oxoglutaramate + H2O → 2-Oxoglutarate + Ammonium in the cytosol. Hydrolysis (non-enzymatic), no gene assigned. KEGG R00270.